PHAs Metabolism in an organism or community that the file does not name
Subsystem of SRR9205708.asm1 (Gibbons-Lab/2021_microbiome_course_data), a genome-scale metabolic model of an organism or community that the file does not name. It holds 95 reactions and 3 genes.
The model file names no subsystems; reactions are grouped by the subsystem or pathway that their identifiers have in BiGG, VMH, KEGG or MetaCyc, so a group may be only a fragment of its pathway.

reaction | equation | compartment | EC | gene rule | PMID
3 Hydroxyacyl ACPCoA Transacylase | (R)-3-Hydroxyoctanoyl-[acyl-carrier protein] + CoA ⇌ Acyl carrier protein + (R)-Hydroxyoctanoyl-CoA | cytosol | - | - | -
3 hydroxyacyl Coa dehydratase   3R  3 hydroxyoctanoyl CoA | (R)-Hydroxyoctanoyl-CoA ⇌ H2O + Trans-Oct-2-enoyl-CoA | cytosol | - | k141_34_47 | -
R hydroxy acyl CoA thioesterase  C80 | (R)-Hydroxyoctanoyl-CoA + H2O → 3 hydroxyoctanoic acid + CoA + H+ | cytosol | - | - | -
R 3 Hydroxyacid Acyl CoA Synthetase  C80 | 3 hydroxyoctanoic acid + ATP + CoA → (R)-Hydroxyoctanoyl-CoA + AMP + Diphosphate | cytosol | - | k141_99_106 | -
3R  3 Hydroxyacyl CoANADP oxidoreductase | 3-Oxooctanoyl-CoA + H+ + NADPH ⇌ (R)-Hydroxyoctanoyl-CoA + NADP+ | cytosol | 1.1.1.36 | k141_100_5 | -
R 3 Hydroxyacid Acyl CoA Synthetase  C40 | ATP + (R)-3-Hydroxybutanoate + CoA → (R)-3-Hydroxybutyryl-CoA + AMP + Diphosphate | cytosol | - | k141_99_106 | -
3R  3 Hydroxyacyl CoANADP oxidoreductase | 3-Oxodecanoyl-CoA + H+ + NADPH ⇌ (R)-Hydroxydecanoyl-CoA + NADP+ | cytosol | 1.1.1.36 | k141_100_5 | -
3 hydroxyacyl Coa dehydratase   3R  3 hydroxydecanoyl CoA | (R)-Hydroxydecanoyl-CoA ⇌ Trans-Dec-2-enoyl-CoA + H2O | cytosol | - | k141_34_47 | -
R hydroxy acyl CoA thioesterase  C100 | (R)-Hydroxydecanoyl-CoA + H2O → 3 hydroxydecanoic acid + CoA + H+ | cytosol | - | - | -
R 3 Hydroxyacid Acyl CoA Synthetase  C100 | 3 hydroxydecanoic acid + ATP + CoA → (R)-Hydroxydecanoyl-CoA + AMP + Diphosphate | cytosol | - | k141_99_106 | -
3R  3 Hydroxyacyl CoANADP oxidoreductase | 3 oxo 4Z decenoyl CoA + H+ + NADPH ⇌ 3 Hydroxy 4Z decenoyl CoA + NADP+ | cytosol | - | k141_100_5 | -
3 hydroxyacyl Coa dehydratase   R  3 hydroxy  4Z  decenyl CoA | 3 Hydroxy 4Z decenoyl CoA ⇌ 2 trans 4 cis decadienoyl CoA + H2O | cytosol | - | k141_34_47 | -
R hydroxy phenyl acyl CoA thioesterase  C101 | 3 Hydroxy 4Z decenoyl CoA + H2O → 3 Hydroxy 4Z decenic acid + CoA + H+ | cytosol | - | - | -
R 3 Hydroxyacid Acyl CoA Synthetase  C101 | 3 Hydroxy 4Z decenic acid + ATP + CoA → 3 Hydroxy 4Z decenoyl CoA + AMP + Diphosphate | cytosol | - | k141_99_106 | -
R  Hydroxyacyl CoANADP oxidoreductase | 3-Oxododecanoyl-CoA + H+ + NADPH ⇌ (R)-3-Hydroxydodecanoyl-CoA + NADP+ | cytosol | - | k141_100_5 | -
3 hydroxyacyl Coa dehydratase   3R  3 hydroxydodecanoyl CoA | (R)-3-Hydroxydodecanoyl-CoA ⇌ Trans-Dodec-2-enoyl-CoA + H2O | cytosol | - | k141_34_47 | -
R hydroxy acyl CoA thioesterase  C120 | (R)-3-Hydroxydodecanoyl-CoA + H2O → 3 Hydroxydodecanoic acid + CoA + H+ | cytosol | - | - | -
R 3 Hydroxyacid Acyl CoA Synthetase  C120 | 3 Hydroxydodecanoic acid + ATP + CoA → (R)-3-Hydroxydodecanoyl-CoA + AMP + Diphosphate | cytosol | - | k141_99_106 | -
R  Hydroxyacyl CoANADP oxidoreductase | 3 oxo 5Z dodedecenyl CoA + H+ + NADPH ⇌ (R)-Hydroxydodecanoyl-5-en-CoA + NADP+ | cytosol | - | k141_100_5 | -
3 hydroxyacyl Coa dehydratase   3R  3 hydroxy  5Z  dodedecenyl CoA | (R)-Hydroxydodecanoyl-5-en-CoA ⇌ Trans cis dodedeca 2 5 dienoyl CoA + H2O | cytosol | - | k141_34_47 | -
R hydroxy acyl CoA thioesterase  C121 | (R)-Hydroxydodecanoyl-5-en-CoA + H2O → 3 Hydroxydodecanoic 5 en acid + CoA + H+ | cytosol | - | - | -
R 3 Hydroxyacid Acyl CoA Synthetase  C121 | 3 Hydroxydodecanoic 5 en acid + ATP + CoA → (R)-Hydroxydodecanoyl-5-en-CoA + AMP + Diphosphate | cytosol | - | k141_99_106 | -
R  Hydroxyacyl CoANADP oxidoreductase | 3 oxo 6Z dodedecenyl CoA + H+ + NADPH ⇌ 3 hydroxy 6Z dodedecenyl CoA + NADP+ | cytosol | - | k141_100_5 | -
3 hydroxyacyl Coa dehydratase   R  3 hydroxy  6Z  dodedecenyl CoA | 3 hydroxy 6Z dodedecenyl CoA ⇌ Trans cis dodedec 2 6 dienoyl CoA + H2O | cytosol | - | k141_34_47 | -
R hydroxy acyl CoA thioesterase  C121d6 | 3 hydroxy 6Z dodedecenyl CoA + H2O → 3 Hydroxydodecanoic 6 en acid + CoA + H+ | cytosol | - | - | -
R 3 Hydroxyacid Acyl CoA Synthetase  C121d6 | 3 Hydroxydodecanoic 6 en acid + ATP + CoA → 3 hydroxy 6Z dodedecenyl CoA + AMP + Diphosphate | cytosol | - | k141_99_106 | -
3R  3 Hydroxyacyl CoANADP oxidoreductase | 3-Oxotetradecanoyl-CoA + H+ + NADPH ⇌ (R)-3-hydroxytetradecanoyl-coa + NADP+ | cytosol | 1.1.1.36 | k141_100_5 | -
3 hydroxyacyl Coa dehydratase   3R  3 hydroxytetradecanoyl CoA | (R)-3-hydroxytetradecanoyl-coa ⇌ H2O + Trans-Tetradec-2-enoyl-CoA | cytosol | - | k141_34_47 | -
R hydroxy acyl CoA thioesterase  C140 | (R)-3-hydroxytetradecanoyl-coa + H2O → 3 Hydroxytetradecanoic acid + CoA + H+ | cytosol | - | - | -
R 3 Hydroxyacid Acyl CoA Synthetase  C140 | 3 Hydroxytetradecanoic acid + ATP + CoA → (R)-3-hydroxytetradecanoyl-coa + AMP + Diphosphate | cytosol | - | k141_99_106 | -
R  Hydroxyacyl CoANADP oxidoreductase | 3 oxo 5Z tetradecenyl CoA + H+ + NADPH ⇌ 3 hydroxy 5Z tetradecenyl CoA + NADP+ | cytosol | - | k141_100_5 | -
3 hydroxyacyl Coa dehydratase   3R  3 hydroxy  5Z  tetradecenyl CoA | 3 hydroxy 5Z tetradecenyl CoA ⇌ H2O + Trans cis tetradeca 2 5 dienoyl CoA | cytosol | - | k141_34_47 | -
R hydroxy acyl CoA thioesterase  C141 | 3 hydroxy 5Z tetradecenyl CoA + H2O → 3 hydroxy 5Z tetradecenic acid + CoA + H+ | cytosol | - | - | -
R 3 Hydroxyacid Acyl CoA Synthetase  C141 | 3 hydroxy 5Z tetradecenic acid + ATP + CoA → 3 hydroxy 5Z tetradecenyl CoA + AMP + Diphosphate | cytosol | - | k141_99_106 | -
R  Hydroxyacyl CoANADP oxidoreductase | 3 oxo 7Z tetradecenyl CoA + H+ + NADPH ⇌ (R)-3-hydroxy-cis-myristol-7-eoyl-CoA + NADP+ | cytosol | - | k141_100_5 | -
3 hydroxyacyl Coa dehydratase   3R  3 hydroxy  7Z  tetradecenyl CoA | (R)-3-hydroxy-cis-myristol-7-eoyl-CoA ⇌ H2O + Trans cis tetradeca 2 7 dienoyl CoA | cytosol | - | k141_34_47 | -
R hydroxy acyl CoA thioesterase  C141 | (R)-3-hydroxy-cis-myristol-7-eoyl-CoA + H2O → 3 hydroxy cis myristol 7 en + CoA + H+ | cytosol | - | - | -
R 3 Hydroxyacid Acyl CoA Synthetase  C141 | 3 hydroxy cis myristol 7 en + ATP + CoA → (R)-3-hydroxy-cis-myristol-7-eoyl-CoA + AMP + Diphosphate | cytosol | - | k141_99_106 | -
R  Hydroxyacyl CoANADP oxidoreductase | 3 oxo 5Z 8Z tetradec dienyl CoA + H+ + NADPH ⇌ 3 hydroxy 5Z 8Z tetradecedienyl CoA + NADP+ | cytosol | - | k141_100_5 | -
3 hydroxyacyl Coa dehydratase   3R  3 hydroxy 5Z 8Z  tetradecedienyl CoA | 3 hydroxy 5Z 8Z tetradecedienyl CoA ⇌ H2O + Trans cis cis tetradec 2 5 8 trienoyl CoA | cytosol | - | k141_34_47 | -
R hydroxy acyl CoA thioesterase  C142 | 3 hydroxy 5Z 8Z tetradecedienyl CoA + H2O → 3 hydroxy 5Z 8Z tetradecedienic acid + CoA + H+ | cytosol | - | - | -
R 3 Hydroxyacid Acyl CoA Synthetase  C142 | 3 hydroxy 5Z 8Z tetradecedienic acid + ATP + CoA → 3 hydroxy 5Z 8Z tetradecedienyl CoA + AMP + Diphosphate | cytosol | - | k141_99_106 | -
3R  3 Hydroxyacyl CoANADP oxidoreductase | 3-Oxohexanoyl-CoA + H+ + NADPH ⇌ (R)-Hydroxyhexanoyl-CoA + NADP+ | cytosol | 1.1.1.36 | k141_100_5 | -
3 hydroxyacyl Coa dehydratase   3R  3 hydroxyhexanoyl CoA | (R)-Hydroxyhexanoyl-CoA ⇌ H2O + Trans-Hex-2-enoyl-CoA | cytosol | - | k141_34_47 | -
R hydroxy acyl CoA thioesterase  C60 | (R)-Hydroxyhexanoyl-CoA + H2O → 3 hydroxyhexanoic acid + CoA + H+ | cytosol | - | - | -
R 3 Hydroxyacid Acyl CoA Synthetase  C60 | 3 hydroxyhexanoic acid + ATP + CoA → (R)-Hydroxyhexanoyl-CoA + AMP + Diphosphate | cytosol | - | k141_99_106 | -
3R  3 Hydroxyacyl CoANADP oxidoreductase | 3 oxoheptanoyl CoA + H+ + NADPH ⇌ 3 Hydroxyheptanoyl CoA + NADP+ | cytosol | - | k141_100_5 | -
3 hydroxyacyl Coa dehydratase   3R  3 hydroxyheptanoyl CoA | 3 Hydroxyheptanoyl CoA ⇌ H2O + Hep 2 enoyl CoA | cytosol | - | k141_34_47 | -
R hydroxy acyl CoA thioesterase  C70 | 3 Hydroxyheptanoyl CoA + H2O → 3 hydroxyheptanoic acid + CoA + H+ | cytosol | - | - | -
R 3 Hydroxyacid Acyl CoA Synthetase  C70 | 3 hydroxyheptanoic acid + ATP + CoA → 3 Hydroxyheptanoyl CoA + AMP + Diphosphate | cytosol | - | k141_99_106 | -
3R  3 Hydroxyacyl CoANADP oxidoreductase | 3 Oxononanoyl CoA + H+ + NADPH ⇌ 3 Hydroxynonanoyl CoA + NADP+ | cytosol | - | k141_100_5 | -
3 hydroxyacyl Coa dehydratase   3R  3 hydroxynonanoyl CoA | 3 Hydroxynonanoyl CoA ⇌ H2O + Nona 2 enoyl CoA | cytosol | - | k141_34_47 | -
R hydroxy acyl CoA thioesterase  C90 | 3 Hydroxynonanoyl CoA + H2O → 3 hydroxynonanoic acid + CoA + H+ | cytosol | - | - | -
R 3 Hydroxyacid Acyl CoA Synthetase  C90 | 3 hydroxynonanoic acid + ATP + CoA → 3 Hydroxynonanoyl CoA + AMP + Diphosphate | cytosol | - | k141_99_106 | -
R  Hydroxyacyl CoANADP oxidoreductase | 3 Oxophenyldecanoyl CoA + H+ + NADPH ⇌ 3 Hydroxyphenyldecanoyl CoA + NADP+ | cytosol | - | k141_100_5 | -
3 hydroxyacyl Coa dehydratase   3R  3 hydroxyphenyldecanoyl CoA | 3 Hydroxyphenyldecanoyl CoA ⇌ H2O + Phenyl deca 2 enoyl CoA | cytosol | - | k141_34_47 | -
R hydroxy phenyl acyl CoA thioesterase  Phenyl C100 | 3 Hydroxyphenyldecanoyl CoA + H2O → 3 Hydroxy 10 phenyldecanoic acid + CoA + H+ | cytosol | - | - | -
R 3 Hydroxyacid Acyl CoA Synthetase  Phenyl C100 | 3 Hydroxy 10 phenyldecanoic acid + ATP + CoA → 3 Hydroxyphenyldecanoyl CoA + AMP + Diphosphate | cytosol | - | k141_99_106 | -
R  Hydroxyacyl CoANADP oxidoreductase | 3 Oxophenylbutanoyl CoA + H+ + NADPH ⇌ 3 Hydroxyphenylbutanoyl CoA + NADP+ | cytosol | - | k141_100_5 | -
3 hydroxyacyl Coa dehydratase   3R  3 hydroxyphenylbutanoyl CoA | 3 Hydroxyphenylbutanoyl CoA ⇌ H2O + 4 Phenyl but 2 enoyl CoA | cytosol | - | k141_34_47 | -
R hydroxy phenyl acyl CoA thioesterase  Phenyl C40 | 3 Hydroxyphenylbutanoyl CoA + H2O → 3 Hydroxyphenylbutanoic acid + CoA + H+ | cytosol | - | - | -
R 3 Hydroxyacid Acyl CoA Synthetase  Phenyl C40 | 3 Hydroxyphenylbutanoic acid + ATP + CoA → 3 Hydroxyphenylbutanoyl CoA + AMP + Diphosphate | cytosol | - | k141_99_106 | -
R  Hydroxyacyl CoANADP oxidoreductase | 3 Oxophenylpentanoyl CoA + H+ + NADPH ⇌ 3 Hydroxyphenylpentanoyl CoA + NADP+ | cytosol | - | k141_100_5 | -
3 hydroxyacyl Coa dehydratase   3R  3 hydroxyphenylpentanoyl CoA | 3 Hydroxyphenylpentanoyl CoA ⇌ H2O + Phenyl pent 2 enoyl CoA | cytosol | - | k141_34_47 | -
R hydroxy phenyl acyl CoA thioesterase  Phenyl C50 | 3 Hydroxyphenylpentanoyl CoA + H2O → 3 Hydroxy 5 phenylpentanoic acic + CoA + H+ | cytosol | - | - | -
R 3 Hydroxyacid Acyl CoA Synthetase  Phenyl C50 | 3 Hydroxy 5 phenylpentanoic acic + ATP + CoA → 3 Hydroxyphenylpentanoyl CoA + AMP + Diphosphate | cytosol | - | k141_99_106 | -
R  Hydroxyacyl CoANADP oxidoreductase | 3 Oxophenylhexanoyl CoA + H+ + NADPH ⇌ 3 Hydroxyphenylhexanoyl CoA + NADP+ | cytosol | - | k141_100_5 | -
3 hydroxyacyl Coa dehydratase   3R  3 hydroxyphenylhexanoyl CoA | 3 Hydroxyphenylhexanoyl CoA ⇌ H2O + Phenyl hexa 2 enoyl CoA | cytosol | - | k141_34_47 | -
R hydroxy phenyl acyl CoA thioesterase  Phenyl C60 | 3 Hydroxyphenylhexanoyl CoA + H2O → 3 Hydroxy 6 phenylhexanoic acid + CoA + H+ | cytosol | - | - | -
R 3 Hydroxyacid Acyl CoA Synthetase  Phenyl C60 | 3 Hydroxy 6 phenylhexanoic acid + ATP + CoA → 3 Hydroxyphenylhexanoyl CoA + AMP + Diphosphate | cytosol | - | k141_99_106 | -
R  Hydroxyacyl CoANADP oxidoreductase | 3 Oxophenylheptanoyl CoA + H+ + NADPH ⇌ 3 Hydroxyphenylheptanoyl CoA + NADP+ | cytosol | - | k141_100_5 | -
3 hydroxyacyl Coa dehydratase   3R  3 hydroxyphenylheptanoyl CoA | 3 Hydroxyphenylheptanoyl CoA ⇌ H2O + Phenyl hepta 2 enoyl CoA | cytosol | - | k141_34_47 | -
R hydroxy phenyl acyl CoA thioesterase  Phenyl C70 | 3 Hydroxyphenylheptanoyl CoA + H2O → 3 Hydroxy 7 phenylheptanoic acid + CoA + H+ | cytosol | - | - | -
R 3 Hydroxyacid Acyl CoA Synthetase  Phenyl C70 | 3 Hydroxy 7 phenylheptanoic acid + ATP + CoA → 3 Hydroxyphenylheptanoyl CoA + AMP + Diphosphate | cytosol | - | k141_99_106 | -
R  Hydroxyacyl CoANADP oxidoreductase | 3 Oxophenyloctanoyl CoA + H+ + NADPH ⇌ 3 Hydroxyphenyloctanoyl CoA + NADP+ | cytosol | - | k141_100_5 | -
3 hydroxyacyl Coa dehydratase   3R  3 hydroxyphenyloctanoyl CoA | 3 Hydroxyphenyloctanoyl CoA ⇌ H2O + Phenyl octa 2 enoyl CoA | cytosol | - | k141_34_47 | -
R hydroxy phenyl acyl CoA thioesterase  Phenyl C80 | 3 Hydroxyphenyloctanoyl CoA + H2O → 3 Hydroxy 8 phenyloctanoic acid + CoA + H+ | cytosol | - | - | -
R 3 Hydroxyacid Acyl CoA Synthetase  Phenyl C80 | 3 Hydroxy 8 phenyloctanoic acid + ATP + CoA → 3 Hydroxyphenyloctanoyl CoA + AMP + Diphosphate | cytosol | - | k141_99_106 | -
R  Hydroxyacyl CoANADP oxidoreductase | 3 Oxophenylnonanoyl CoA + H+ + NADPH ⇌ 3 Hydroxyphenylnonanoyl CoA + NADP+ | cytosol | - | k141_100_5 | -
3 hydroxyacyl Coa dehydratase   3R  3 hydroxyphenylnonanoyl CoA | 3 Hydroxyphenylnonanoyl CoA ⇌ H2O + Phenyl nona 2 enoyl CoA | cytosol | - | k141_34_47 | -
R hydroxy phenyl acyl CoA thioesterase  Phenyl C90 | 3 Hydroxyphenylnonanoyl CoA + H2O → 3 Hydroxy 9 phenylnonanoic acid + CoA + H+ | cytosol | - | - | -
R 3 Hydroxyacid Acyl CoA Synthetase  Phenyl C90 | 3 Hydroxy 9 phenylnonanoic acid + ATP + CoA → 3 Hydroxyphenylnonanoyl CoA + AMP + Diphosphate | cytosol | - | k141_99_106 | -
R  Hydroxyacyl CoANADP oxidoreductase | 3 Oxo 6 acetylthiohexanoyl CoA + H+ + NADPH ⇌ 3 Hydroxy 6 acetylthiohexanoyl CoA + NADP+ | cytosol | - | k141_100_5 | -
3 hydroxyacyl Coa dehydratase   3R  3 hydroxy 6 acetylthiohexanoyl CoA | 3 Hydroxy 6 acetylthiohexanoyl CoA ⇌ 6 acetylthiohex 2 enoyl CoA + H2O | cytosol | - | k141_34_47 | -
R hydroxy acetylthio acyl CoA thioesterase  Acetylthio C60 | 3 Hydroxy 6 acetylthiohexanoyl CoA + H2O → 3 Hydroxy 6acetylthiohexanoic acid + CoA + H+ | cytosol | - | - | -
R 3 Hydroxyacid Acyl CoA Synthetase  Acetylthio C60 | 3 Hydroxy 6acetylthiohexanoic acid + ATP + CoA → 3 Hydroxy 6 acetylthiohexanoyl CoA + AMP + Diphosphate | cytosol | - | k141_99_106 | -
R 3 Hydroxyacid Acyl CoA Synthetase  C160 | 3 Hydroxyhexadecanoic acid + ATP + CoA → 3 Hydroxyhexadecanoyl CoA + AMP + Diphosphate | cytosol | - | k141_99_106 | -
3 hydroxyacyl Coa dehydratase   3R  3 hydroxyhexadecanoyl CoA | 3 Hydroxyhexadecanoyl CoA ⇌ H2O + Trans-Hexadec-2-enoyl-CoA | cytosol | - | k141_34_47 | -
R hydroxy acyl CoA thioesterase  C160 | 3 Hydroxyhexadecanoyl CoA + H2O → 3 Hydroxyhexadecanoic acid + CoA + H+ | cytosol | - | - | -
R 3 Hydroxyacid Acyl CoA Synthetase  C50 | 3 Hydroxypentanoic acid + ATP + CoA → 3 Hydroxpypentoyl CoA + AMP + Diphosphate | cytosol | - | k141_99_106 | -
3 hydroxyacyl Coa dehydratase   3R  3 hydroxypentanoyl CoA | 3 Hydroxpypentoyl CoA ⇌ H2O + Pent-2-enoyl-CoA | cytosol | - | k141_34_47 | -
R hydroxy acyl CoA thioesterase  C50 | 3 Hydroxpypentoyl CoA + H2O → 3 Hydroxypentanoic acid + CoA + H+ | cytosol | - | - | -
R 3 Hydroxyacid Acyl CoA Synthetase  Acetylthio C40 | 3 Hydroxy 4 acetylthiobutanoic acid + ATP + CoA → 3 Hydroxy 4 acetylthiobutanyl CoA + AMP + Diphosphate | cytosol | - | k141_99_106 | -
3 hydroxyacyl Coa dehydratase   3R  3 hydroxy 4 acetylthiobutanoyl CoA | 3 Hydroxy 4 acetylthiobutanyl CoA ⇌ 4 acetylthiobut 2 enoyl CoA + H2O | cytosol | - | k141_34_47 | -
R hydroxy acetylthio acyl CoA thioesterase  Acetylthio C40 | 3 Hydroxy 4 acetylthiobutanyl CoA + H2O → 3 Hydroxy 4 acetylthiobutanoic acid + CoA + H+ | cytosol | - | - | -

Genes: k141_99_106, k141_34_47, k141_100_5